Pathway: Cyanoamino acid metabolism - Beijerinckiaceae bacterium MG08
KEGG pathway bbai00460
Organism: Beijerinckiaceae bacterium MG08 (Prokaryotes > Bacteria > Alphaproteobacteria > unclassified Beijerinckiaceae)
The steps and any description are KEGG's general ones. This genome's genes are matched to them by orthology.
Only part of this genome's gene assignments is listed here.
Class: Metabolism > Metabolism of other amino acids

## Reactions
- 3-Cyano-L-alanine => gamma-Glutamyl-beta-cyanoalanine. 3-Cyano-L-alanine + L-Glutamate <=> gamma-Glutamyl-beta-cyanoalanine + H2O (R03970, EC 2.3.2.2). Catalysed by gamma-glutamyltranspeptidase / glutathione hydrolase: ggt (CU048_09060).
- 3-Aminopropiononitrile => gamma-Glutamyl-beta-aminopropiononitrile. 3-Aminopropiononitrile + L-Glutamate <=> gamma-Glutamyl-beta-aminopropiononitrile + H2O (R03971, EC 2.3.2.2). Catalysed by gamma-glutamyltranspeptidase / glutathione hydrolase: ggt.
- Glycine <=> L-Serine. 5,10-Methylenetetrahydrofolate + Glycine + H2O <=> Tetrahydrofolate + L-Serine (R00945, EC 2.1.2.1). Catalysed by glycine hydroxymethyltransferase: glyA (CU048_03840).
